One subsystem of AGORA 1.03 Clostridium symbiosum ATCC 14940, a genome-scale metabolic model of Clostridium symbiosum ATCC 14940: 17 reactions and 14 genes.

reaction | equation | compartment | EC | gene rule | PMID
DCMP Deaminase | dCMP + Water + proton ⇌ dUMP + Ammonium | cytosol | 3.5.4.12 | g.215864.CDS.1262 | -
5-Nucleotidase (dUMP) | dUMP + Water → Deoxyuridine + hydrogenphosphate | cytosol | 3.1.3.5, 3.1.3.89 | g.215864.CDS.1625 | -
dCTP aminohydrolase (dUMP-forming) | dCTP + 2 Water → dUMP + Ammonium + Diphosphate | cytosol | - | g.215864.CDS.1631 | -
Dihydropyrimidinase (5, 6-Dihydrouracil) | 5,6-dihydrouracil + Water → N-carbamoyl-beta-alaninate + proton | cytosol | 3.5.2.2 | g.215864.CDS.1838 or (g.215864.CDS.2705 or g.215864.CDS.154) | -
DUTP Diphosphatase | dUTP + Water → dUMP + proton + Diphosphate | cytosol | 3.6.1.-, 3.6.1.23, 3.6.1.9 | g.215864.CDS.1173 or (g.215864.CDS.2712 or g.215864.CDS.1255) | -
5-Nucleotidase (dCMP) | dCMP + Water → Deoxycytidine + hydrogenphosphate | cytosol | 3.1.3.5, 3.1.3.89 | g.215864.CDS.1625 | -
Deoxycytidine Deaminase | Deoxycytidine + Water + proton → Deoxyuridine + Ammonium | cytosol | 3.5.4.5 | g.215864.CDS.1631 or (g.215864.CDS.2000 or g.215864.CDS.981) | -
5-Nucleotidase (CMP) | CMP + Water → Cytidine + hydrogenphosphate | cytosol | 3.1.3.5, 3.1.3.91 | g.215864.CDS.1625 | -
Cytidine Deaminase | Cytidine + Water + proton → Ammonium + Uridine | cytosol | 3.5.4.5 | g.215864.CDS.1631 or (g.215864.CDS.2000 or g.215864.CDS.981) | -
Pyrimidine-Nucleoside Phosphorylase (Uracil) | hydrogenphosphate + Uridine ⇌ alpha-D-Ribose 1-phosphate + uracil | cytosol | 2.4.2.2, 2.4.2.3 | g.215864.CDS.1186 | -
pyrimidine nucleoside phosphorylase cytosine | cytosine + alpha-D-Ribose 1-phosphate ⇌ Cytidine + hydrogenphosphate | cytosol | - | g.215864.CDS.1186 | -
5-Nucleotidase (dTMP) | dTMP + Water → hydrogenphosphate + Thymidine | cytosol | 3.1.3.35, 3.1.3.5, 3.1.3.89 | g.215864.CDS.1625 | -
P1,P4-Bis(5-nucleosyl)-tetraphosphate nucleotidohydrolase | Water + P1,P4-Bis(5-uridyl) tetraphosphate; UppppU ⇌ 2 proton + UMP + UTP | cytosol | - | g.215864.CDS.1657 | -
5-Nucleotidase (UMP) | Water + UMP → hydrogenphosphate + Uridine | cytosol | 3.1.3.5 | g.215864.CDS.1625 | -
5, 6-Dihydrouracil:NAD+ Oxidoreductase | 5,6-dihydrouracil + Nicotinamide adenine dinucleotide → proton + Nicotinamide adenine dinucleotide - reduced + uracil | cytosol | - | g.215864.CDS.2591 | -
5, 6-Dihydrothymine:NAD+ Oxidoreductase | proton + Nicotinamide adenine dinucleotide - reduced + Thymine → 5,6-dihydrothymine + Nicotinamide adenine dinucleotide | cytosol | 1.3.1.1 | g.215864.CDS.2591 | -
Dihydropyrimidinase (Dihydrothymine) | 5,6-dihydrothymine + Water → 3-Ureidoisobutyrate + proton | cytosol | 3.5.2.2 | g.215864.CDS.1838 or (g.215864.CDS.154 or g.215864.CDS.2705) | -

Subsystem: Pyrimidine catabolism